Acinetobacter_pittii_TG6411_SEED_model (opencobra/COBRA.papers): Pentose phosphate pathway
Organism: Acinetobacter pittii TG6411
14 reactions and 27 genes.
The model file names no subsystems; reactions are grouped by the subsystem or pathway that their identifiers have in BiGG, VMH, KEGG or MetaCyc, so a group may be only a fragment of its pathway.

reaction | equation | compartment | EC | gene rule | PMID
D gluconate hydro lyase 2 dehydro 3 deoxy D gluconate forming | GLCN => H2O + 2-keto-3-deoxygluconate | cytosol_0 | 4.2.1.140, 4.2.1.39 | WP_017400405.1 | -
ATP:D-ribose 5-phosphotransferase | ATP + D-Ribose <=> ADP + H+ + ribose-5-phosphate | cytosol_0 | 2.7.1.15 | B801_RS0117455 | -
D ribose 5 phosphate aldose ketose isomerase | ribose-5-phosphate <=> D-Ribulose5-phosphate | cytosol_0 | 5.3.1.6 | B801_RS0117485 or WP_017400366.1 | -
D-Ribulose-5-phosphate 3-epimerase | D-Ribulose5-phosphate <=> D-Xylulose5-phosphate | cytosol_0 | 5.1.3.1 | (WP_017387482.1 or B801_RS0114450) or (B801_RS0117015 or WP_017400311.1) | -
Sedoheptulose 7 phosphate D glyceraldehyde 3 phosphate glycolaldehyde transferase | Glyceraldehyde3-phosphate + Sedoheptulose7-phosphate <=> ribose-5-phosphate + D-Xylulose5-phosphate | cytosol_0 | 2.2.1.1 | (WP_017398687.1 or B801_RS0109365 or WP_017399475.1) or B801_RS0102415 | -
ATP D ribose 5 phosphate diphosphotransferase | ATP + ribose-5-phosphate <=> AMP + H+ + PRPP | cytosol_0 | 2.7.6.1 | WP_002120445.1 or B801_RS0114820 or WP_017400125.1 or B801_RS0112310 | -
D-Ribose 1,5-phosphomutase | Ribose 1-phosphate <=> ribose-5-phosphate | cytosol_0 | 5.4.2.2, 5.4.2.7 | B801_RS0107875 | -
2-Deoxy-D-ribose 1-phosphate 1,5-phosphomutase | deoxyribose-1-phosphate <=> deoxyribose-5-phosphate | cytosol_0 | 5.4.2.7 | B801_RS0107875 | -
Deoxyribokinase | ADP + H+ + deoxyribose-5-phosphate <=> ATP + Thyminose | cytosol_0 | 2.7.1.15 | B801_RS0117455 | -
D-glucose:ubiquinone oxidoreductase | D-Glucose + Q <=> Gluconolactone + QH2 | cytosol_0 | 1.1.5.2 | WP_017400349.1 | -
ATP:D-Gluconate 6-phosphotransferase | ATP + GLCN <=> ADP + H+ + 6-Phospho-D-gluconate | cytosol_0 | 2.7.1.12 | (B801_RS0103680 or WP_017398806.1) or (B801_RS0103680 or WP_017398806.1) | -
6 Phospho D gluconate hydro lyase2 dehydro 3 deoxy 6 phospho D gluconate forming | 6-Phospho-D-gluconate => H2O + 2-Keto-3-deoxy-6-phosphogluconate | cytosol_0 | 4.2.1.12 | B801_RS0103665 or WP_017398805.1 | -
2 dehydro 3 deoxy D gluconate 6 phosphate D glyceraldehyde 3 phosphate lyase | 2-Keto-3-deoxy-6-phosphogluconate <=> Pyruvate + Glyceraldehyde3-phosphate | cytosol_0 | 4.1.2.-, 4.1.2.14 | B801_RS0103670 and B801_RS0103670 | -
sedoheptulose 7 phosphate D glyceraldehyde 3 phosphate glyceronetransferase | Glyceraldehyde3-phosphate + Sedoheptulose7-phosphate <=> D-fructose-6-phosphate + D-Erythrose4-phosphate | cytosol_0 | 2.2.1.2 | (B801_RS0104675 or WP_016145719.1 or B801_RS0100425) or WP_017398824.1 | -